Valine, leucine and isoleucine degradation in an organism or community that the file does not name
Subsystem of B. fragilis H1 (complicatedZ/CGP), a genome-scale metabolic model of an organism or community that the file does not name. It holds 6 reactions and 5 genes.
The model file names no subsystems; reactions are grouped by the subsystem or pathway that their identifiers have in BiGG, VMH, KEGG or MetaCyc, so a group may be only a fragment of its pathway.

reaction | equation | compartment | EC | gene rule | PMID
rxn01355_c0: Propanoyl-CoA:carbon-dioxide ligase (ADP-forming) | ATP + Propionyl-CoA + H2CO3 => ADP + Phosphate + H+ + D-methylmalonyl-CoA | cytosol | 6.4.1.3 | PNMNFOCC_01890 | -
rxn01996_c0: Methylmalonyl-CoA epimerase | L-methylmalonyl-CoA <=> D-methylmalonyl-CoA | cytosol | 5.1.99.1 | PNMNFOCC_02106 | -
rxn01575_c0: L-Isoleucine:2-oxoglutarate aminotransferase | 2-Oxoglutarate + L-Isoleucine <=> L-Glutamate + 3MOP | cytosol | 2.6.1.42 | PNMNFOCC_01436 | -
rxn00903_c0: L-Valine:2-oxoglutarate aminotransferase | 2-Oxoglutarate + L-Valine <=> L-Glutamate + 3-Methyl-2-oxobutanoate | cytosol | 2.6.1.42, 2.6.1.6 | PNMNFOCC_01436 | -
rxn00806_c0: L-Leucine:2-oxoglutarate aminotransferase | 2-Oxoglutarate + L-Leucine <=> L-Glutamate + 4MOP | cytosol | 2.6.1.42, 2.6.1.6, 2.6.1.67 | PNMNFOCC_01436 | -
rxn00602_c0: (R)-Methylmalonyl-CoA CoA-carbonylmutase | L-methylmalonyl-CoA <=> Succinyl-CoA | cytosol | 5.4.99.2 | PNMNFOCC_01611 or PNMNFOCC_01612 | -